reduced_model_S7 (LewisLabUCSD/iCHO3K): FATTY ACID METABOLISM (part 5 of 7)
Organism: an organism or community that the file does not name
1270 reactions and 128 genes.

- o2 + butanoyl-coa => hydrogen peroxide + crotonoyl-coa in the peroxisome. Butanoyl-CoA:oxygen 2-oxidoreductase, encoded by Acox1.
- h2o + octanoyl-coa (n-c8:0coa) => H+ + CoA + octanoate (n-c8:0) in the peroxisome. peroxisomal acyl-CoA thioesterase (C8:0), encoded by LOC100761464 or Acot7 or LOC100773433 or LOC100773723.
- CoA + atp c10h12n5o13p3 + octanoate (n-c8:0) => diphosphate + amp c10h12n5o7p + octanoyl-coa (n-c8:0coa) in the peroxisome. fatty-acid--CoA ligase (n-C8:0), encoded by LOC100767739 or LOC100767354 or Acsm3 or Acsf2.
- l-carnitine + octanoyl-coa (n-c8:0coa) => CoA + octanoyl carnitine in the peroxisome. Octanoyl-CoA:L-carnitine O-octanoyltransferase EC:2.3.1.137, encoded by Crot or Crat.
- o2 + tetracosatetraenoyl coenzyme a => hydrogen peroxide + 2-trans-9,12,15,18-all-cis-tetracosapentaenoyl-coa in the peroxisome. acyl-CoA oxidase (n-6,C24:4), encoded by Acox1.
- h2o + 2-trans-9,12,15,18-all-cis-tetracosapentaenoyl-coa <=> 3(s)-hydroxy-tetracosa-12,15,18,21-all-cis-tetraenoyl-coa in the peroxisome. 3-hydroxyacyl-CoA dehydratase (n-6,C24:4), encoded by Hsd17b4 or Ehhadh.
- NAD+ + 3(s)-hydroxy-tetracosa-12,15,18,21-all-cis-tetraenoyl-coa => H+ + NADH + 3-oxo-tetracosa-9,12,15,18-all-cis-tetraenoyl-coa in the peroxisome. 3-hydroxyacyl-CoA dehydrogenase (n-6,C24:4), encoded by Hsd17b4 or Ehhadh.
- CoA + 3-oxo-tetracosa-9,12,15,18-all-cis-tetraenoyl-coa => acetyl-coa + adrenyl coenzyme a in the peroxisome. acetyl-CoA C-acyltransferase (n-6,C24:4), encoded by LOC100754813 or LOC100753943.
- o2 + tetracosapentaenoyl coenzyme a, n-6 => hydrogen peroxide + (6Z,9Z,12Z,15Z)-tetracosahexaenoyl-CoA in the peroxisome. acyl-CoA oxidase (n-6,C24:5), encoded by Acox1.
- h2o + (6Z,9Z,12Z,15Z)-tetracosahexaenoyl-CoA <=> (S)-3-hydroxy-(6Z,9Z,12Z,15Z,18Z)-tetracosapentaenoyl-CoA in the peroxisome. 3-hydroxyacyl-CoA dehydratase (n-6,C24:5), encoded by Hsd17b4 or Ehhadh.
- NAD+ + (S)-3-hydroxy-(6Z,9Z,12Z,15Z,18Z)-tetracosapentaenoyl-CoA => H+ + NADH + (6Z,9Z,12Z,15Z,18Z)-3-oxotetracosapentaenoyl-CoA(4-) in the peroxisome. 3-hydroxyacyl-CoA dehydrogenase (n-6,C24:5), encoded by Hsd17b4 or Ehhadh.
- o2 + tetracosahexaenoyl coenzyme a => hydrogen peroxide + coa molecule that has a modified version of the same 24-carbon fatty acid, with a hydroxyl group added at the third carbon position in the peroxisome. acyl-CoA oxidase (n-3,C24:6), encoded by Acox1.
- h2o + coa molecule that has a modified version of the same 24-carbon fatty acid, with a hydroxyl group added at the third carbon position <=> (3s)-hydroxy-tetracosa-6,9,12,15,18,21-all-cis-hexaenoyl coenzyme a in the peroxisome. 3-hydroxyacyl-CoA dehydratase (n-3,C24:6), encoded by Hsd17b4 or Ehhadh.
- NAD+ + (3s)-hydroxy-tetracosa-6,9,12,15,18,21-all-cis-hexaenoyl coenzyme a => H+ + NADH + 3-oxo-(6Z,9Z,12Z,15Z,18Z,21Z)-tetracosahexaenoyl-CoA in the peroxisome. 3-hydroxyacyl-CoA dehydrogenase (n-3,C24:6), encoded by Hsd17b4 or Ehhadh.
- CoA + 3-oxo-(6Z,9Z,12Z,15Z,18Z,21Z)-tetracosahexaenoyl-CoA => acetyl-coa + cervonyl coenzyme a in the peroxisome. acetyl-CoA C-acyltransferase (n-3,C24:6), encoded by LOC100754813 or LOC100753943.
- o2 + cervonyl coenzyme a => hydrogen peroxide + (2E,4Z,7Z,10Z,13Z,16Z,19Z)-docosaheptaenoyl-coenzyme A in the peroxisome. acyl-CoA oxidase (n-3,C22:6), encoded by Acox1.
- h2o + (2E,4Z,7Z,10Z,13Z,16Z,19Z)-docosaheptaenoyl-coenzyme A <=> 3(s)-hydroxy-docosa-7,10,13,16-all-cis-tetraenoyl-coa in the peroxisome. 3-hydroxyacyl-CoA dehydratase (n-3,C22:6), encoded by Hsd17b4 or Ehhadh.
- NAD+ + 3(s)-hydroxy-docosa-7,10,13,16-all-cis-tetraenoyl-coa => H+ + NADH + (7Z,10Z,13Z,16Z)-3-oxodocosatetraenoyl-CoA(4-) in the peroxisome. 3-hydroxyacyl-CoA dehydrogenase (n-3,C22:6), encoded by Hsd17b4 or Ehhadh.
- CoA + (7Z,10Z,13Z,16Z)-3-oxodocosatetraenoyl-CoA(4-) => acetyl-coa + timnodonyl coenzyme a in the peroxisome. acetyl-CoA C-acyltransferase (n-3,C22:6), encoded by LOC100754813 or LOC100753943.
- o2 + timnodonyl coenzyme a => hydrogen peroxide + (2Z,5Z,8Z,11Z,14Z,17Z)-eicosahexaenoyl-CoA in the peroxisome. acyl-CoA oxidase (n-3,C20:5), encoded by Acox1.
- h2o + (2Z,5Z,8Z,11Z,14Z,17Z)-eicosahexaenoyl-CoA <=> (S)-3-hyroxy-(5Z,8Z,11Z,14Z,17Z)-eicosapentaenoyl-CoA in the peroxisome. 3-hydroxyacyl-CoA dehydratase (n-3,C20:5), encoded by Hsd17b4 or Ehhadh.
- NAD+ + (S)-3-hyroxy-(5Z,8Z,11Z,14Z,17Z)-eicosapentaenoyl-CoA => H+ + NADH + 3-oxo-(5Z,8Z,11Z,14Z,17Z)-eicosapentaenoyl-CoA in the peroxisome. 3-hydroxyacyl-CoA dehydrogenase (n-3,C20:5), encoded by Hsd17b4 or Ehhadh.
- CoA + 3-oxo-(5Z,8Z,11Z,14Z,17Z)-eicosapentaenoyl-CoA => acetyl-coa + (3z,6z,9z,12z,15z)-octadecapentaenoyl-coa (c18:5 fatty acyl-coa, derived from c20:5) in the peroxisome. acetyl-CoA C-acyltransferase (n-3,C20:5), encoded by LOC100754813 or LOC100753943.
- (2Z,6Z,9Z,12Z,15Z)-octadecapentenoyl-CoA <=> (3z,6z,9z,12z,15z)-octadecapentaenoyl-coa (c18:5 fatty acyl-coa, derived from c20:5) in the peroxisome. Dodecenoyl-CoA isomerase (n-3,C18:5), encoded by Eci2 or Ehhadh.
- h2o + CoA + NAD+ + (3z,6z,9z,12z,15z)-octadecapentaenoyl-coa (c18:5 fatty acyl-coa, derived from c20:5) => H+ + acetyl-coa + NADH + (4Z,7Z,10Z,13Z)-hexadecatetraenoyl-CoA in the peroxisome. Beta oxidation of fatty acid, encoded by Hsd17b4 or (Ehhadh and Scp2) or LOC100753943 or LOC100754813.
- o2 + (4Z,7Z,10Z,13Z)-hexadecatetraenoyl-CoA => hydrogen peroxide + (2Z,4Z,7Z,10Z,13Z)-hexadecapentenoyl-CoA in the peroxisome. acyl-CoA oxidase (n-3,C16:4), encoded by Acox1.
- H+ + NADPH + (2Z,4Z,7Z,10Z,13Z)-hexadecapentenoyl-CoA <=> NADP+ + (3Z,7Z,10Z,13Z)-hexadecatetraenoyl-CoA in the peroxisome. 2,4 Dienoyl-CoA reductase (n-3,C16:4), encoded by Decr2 or Pecr.
- (2Z,7Z,10Z,13Z)-hexadecatetraenoyl-CoA <=> (3Z,7Z,10Z,13Z)-hexadecatetraenoyl-CoA in the peroxisome. Dodecenoyl-CoA isomerase (n-3,C16:4), encoded by Eci2 or Ehhadh.
- (3Z,7Z,10Z,13Z)-hexadecatetraenoyl-CoA => (2Z,7Z,10Z,13Z)-hexadecatetraenoyl-CoA in the peroxisome. Isomerization (C16:4), Peroxisomal, encoded by Ehhadh or Eci2.
- h2o + (2Z,7Z,10Z,13Z)-hexadecatetraenoyl-CoA <=> (S)-3-hydroxy-(7Z,10Z,13Z)-hexadecatrienoyl-CoA in the peroxisome. 3-hydroxyacyl-CoA dehydratase (n-3,C16:3), encoded by Hsd17b4 or Ehhadh.
- NAD+ + (S)-3-hydroxy-(7Z,10Z,13Z)-hexadecatrienoyl-CoA => H+ + NADH + 3-oxo-(7Z,10Z,13Z)-hexadecatrienoyl-CoA in the peroxisome. 3-hydroxyacyl-CoA dehydrogenase (n-3,C16:3), encoded by Hsd17b4 or Ehhadh.
- CoA + 3-oxo-(7Z,10Z,13Z)-hexadecatrienoyl-CoA => acetyl-coa + cis,cis,cis-5,8,11-tetradecatrienoyl-coa in the peroxisome. acetyl-CoA C-acyltransferase (n-3,C16:3), encoded by LOC100754813 or LOC100753943.
- o2 + cis,cis,cis-5,8,11-tetradecatrienoyl-coa => hydrogen peroxide + (2Z,5Z,8Z,11Z)-tetradecatetraenoyl-CoA in the peroxisome. acyl-CoA oxidase (n-3,C14:3), encoded by Acox1.
- h2o + (2Z,5Z,8Z,11Z)-tetradecatetraenoyl-CoA <=> (S)-3-hydroxy-(5Z,8Z,11Z)-tetradecatrienoyl-CoA in the peroxisome. 3-hydroxyacyl-CoA dehydratase (n-3,C14:3), encoded by Hsd17b4 or Ehhadh.
- NAD+ + (S)-3-hydroxy-(5Z,8Z,11Z)-tetradecatrienoyl-CoA => H+ + NADH + 3-oxo-(5Z,8Z,11Z)-tetradecatrienoyl-CoA in the peroxisome. 3-hydroxyacyl-CoA dehydrogenase (n-3,C14:3), encoded by Hsd17b4 or Ehhadh.
- CoA + 3-oxo-(5Z,8Z,11Z)-tetradecatrienoyl-CoA => acetyl-coa + cis,cis,cis-3,6,9-dodecatrienoyl-coa in the peroxisome. acetyl-CoA C-acyltransferase (n-3,C14:3), encoded by LOC100754813 or LOC100753943.
- (2e,6z,9z)-dodecatrienoyl-coa <=> cis,cis,cis-3,6,9-dodecatrienoyl-coa in the peroxisome. Dodecenoyl-CoA isomerase (n-3,C12:3), encoded by Eci2 or Ehhadh.
- h2o + CoA + NAD+ + cis,cis,cis-3,6,9-dodecatrienoyl-coa => H+ + acetyl-coa + NADH + (4z,7z)-decadienoyl-coa in the peroxisome. Beta oxidation of fatty acid, encoded by Hsd17b4 or (Ehhadh and Scp2) or LOC100753943 or LOC100754813.
- o2 + (4z,7z)-decadienoyl-coa => hydrogen peroxide + 2-trans-4-cis-7-cis-decatrienoyl-coa in the peroxisome. acyl-CoA oxidase (n-3,C10:2), encoded by Acox1.
- H+ + NADPH + 2-trans-4-cis-7-cis-decatrienoyl-coa <=> NADP+ + (3z,7z)-decadienoyl-coa in the peroxisome. 2,4 Dienoyl-CoA reductase (n-3,C10:2), encoded by Decr2 or Pecr.
- 2-trans-7-cis-decadienoyl-coa <=> (3z,7z)-decadienoyl-coa in the peroxisome. Dodecenoyl-CoA isomerase (n-3,C10:2), encoded by Eci2 or Ehhadh.
- (3z,7z)-decadienoyl-coa <=> 2-trans-7-cis-decadienoyl-coa in the peroxisome. Isomerization (C10:2), Peroxisomal, encoded by Ehhadh or Eci2.
- h2o + 2-trans-7-cis-decadienoyl-coa <=> (S)-3-hydroxy-(7Z)-decanoyl-CoA in the peroxisome. 3-hydroxyacyl-CoA dehydratase (n-3,C10:2), encoded by Hsd17b4 or Ehhadh.
- NAD+ + (S)-3-hydroxy-(7Z)-decanoyl-CoA => H+ + NADH + (S)-3-oxo-(7Z)-decanoyl-CoA in the peroxisome. 3-hydroxyacyl-CoA dehydrogenase (n-3,C10:2), encoded by Hsd17b4 or Ehhadh.
- CoA + (S)-3-oxo-(7Z)-decanoyl-CoA => acetyl-coa + 5-octenoyl coenzyme a in the peroxisome. acetyl-CoA C-acyltransferase (n-3,C10:2), encoded by LOC100754813 or LOC100753943.
- o2 + 5-octenoyl coenzyme a => hydrogen peroxide + (2e,5z)-octadienoyl-coa in the peroxisome. acyl-CoA oxidase (n-3,C8:1), encoded by Acox1.
- h2o + (2e,5z)-octadienoyl-coa <=> 3(S)-hydroxy-(5Z)-Octenoyl-CoA in the peroxisome. 3-hydroxyacyl-CoA dehydratase (n-3,C8:1), encoded by Hsd17b4 or Ehhadh.
- NAD+ + 3(S)-hydroxy-(5Z)-Octenoyl-CoA => H+ + NADH + 3-oxo-(5Z)-Octenoyl-CoA in the peroxisome. 3-hydroxyacyl-CoA dehydrogenase (n-3,C8:1), encoded by Hsd17b4 or Ehhadh.
- CoA + 3-oxo-(5Z)-Octenoyl-CoA => acetyl-coa + 3-hexenoyl coenzyme a in the peroxisome. acetyl-CoA C-acyltransferase (n-3,C8:1), encoded by LOC100754813 or LOC100753943.
- l-carnitine + 5-octenoyl coenzyme a => CoA + c8:1fatty acyl-carnitine, derived from c18:3 in the peroxisome. Beta oxidation of fatty acid, encoded by Crat or Crot.
- c8:1fatty acyl-carnitine, derived from c18:3 [peroxisome] => c8:1fatty acyl-carnitine, derived from c18:3 [cytosol]. Beta oxidation of fatty acid, no gene assigned.
- c8:1fatty acyl-carnitine, derived from c18:3 [cytosol] => c8:1fatty acyl-carnitine, derived from c18:3 [mitochondrion]. Beta oxidation of fatty acid, encoded by Slc25a20.
- CoA + c8:1fatty acyl-carnitine, derived from c18:3 => l-carnitine + 5-octenoyl coenzyme a in the mitochondrion. C8:1 (from C18:3) transport into the mitochondria, encoded by Cpt2.
- cis,cis,cis-3,6,9-dodecatrienoyl-coa => (2e,6z,9z)-dodecatrienoyl-coa in the peroxisome. Isomerization (C12:3), Peroxisomal, encoded by Ehhadh or Eci2.
- h2o + (2e,6z,9z)-dodecatrienoyl-coa <=> (S)-3-hydroxy-(6Z,9Z)-dodecadienoyl-CoA in the peroxisome. 3-hydroxyacyl-CoA dehydratase (n-3,C12:3), encoded by Hsd17b4 or Ehhadh.
- NAD+ + (S)-3-hydroxy-(6Z,9Z)-dodecadienoyl-CoA => H+ + NADH + (S)-3-hydroxy-(6Z,9Z)-dodecadienoyl-CoA in the peroxisome. 3-hydroxyacyl-CoA dehydrogenase (n-3,C12:3), encoded by Hsd17b4 or Ehhadh.
- CoA + (S)-3-hydroxy-(6Z,9Z)-dodecadienoyl-CoA => acetyl-coa + (4z,7z)-decadienoyl-coa in the peroxisome. acetyl-CoA C-acyltransferase (n-3,C12:3), encoded by LOC100754813 or LOC100753943.
- h2o + CoA + NAD+ + (2e,6z,9z)-dodecatrienoyl-coa => H+ + acetyl-coa + NADH + (4z,7z)-decadienoyl-coa in the peroxisome. Fatty Acid Beta Oxidation (C12:3->C10:2), Peroxisomal, encoded by (Hsd17b4 or Ehhadh) and (Scp2 or LOC100753943 or LOC100754813).
- h2o + CoA + NAD+ + timnodonyl coenzyme a => H+ + acetyl-coa + NADH + stearidonyl coenzyme a in the peroxisome. Beta Oxidation of Long Chain Fatty Acid, encoded by (Hsd17b4 or Ehhadh) and (Scp2 or LOC100753943 or LOC100754813).
- o2 + hexacosanoyl coa n c260coa c47h82n7o17p3s => hydrogen peroxide + trans-2,3-dehydrohexacosanoyl-coa in the peroxisome. acyl-CoA oxidase (n-C26:0), encoded by Acox1.
- h2o + trans-2,3-dehydrohexacosanoyl-coa <=> 3-hydroxyhexacosanoyl coa in the peroxisome. 3-hydroxyacyl-CoA dehydratase (n-C26:0), encoded by Hsd17b4 or Ehhadh.
- CoA + 3-hydroxyhexacosanoyl coa => acetyl-coa + Lignoceroyl coenzyme A in the peroxisome. acetyl-CoA C-acyltransferase (n-C26:0), encoded by LOC100754813 or LOC100753943.
- o2 + Lignoceroyl coenzyme A => hydrogen peroxide + (2e)-tetracosenoyl-coa in the peroxisome. acyl-CoA oxidase (n-C24:0), encoded by Acox1.
- h2o + (2e)-tetracosenoyl-coa <=> 3-hydroxytetracosanoyl-coa in the peroxisome. 3-hydroxyacyl-CoA dehydratase (n-C24:0), encoded by Hsd17b4 or Ehhadh.
- NAD+ + 3-hydroxytetracosanoyl-coa => H+ + NADH + 3-oxotetracosanoyl-coa in the peroxisome. 3-hydroxyacyl-CoA dehydrogenase (n-C24:0), encoded by Hsd17b4 or Ehhadh.
- CoA + 3-oxotetracosanoyl-coa => acetyl-coa + docosanoyl coenzyme a in the peroxisome. acetyl-CoA C-acyltransferase (n-C24:0), encoded by LOC100754813 or LOC100753943.
- o2 + docosanoyl coenzyme a => hydrogen peroxide + (2e)-docosenoyl coenzyme a in the peroxisome. acyl-CoA oxidase (n-C22:0), encoded by Acox1.
- h2o + (2e)-docosenoyl coenzyme a <=> 3-hydroxydocosanoyl-coa (4-) in the peroxisome. 3-hydroxyacyl-CoA dehydratase (n-C22:0), encoded by Hsd17b4 or Ehhadh.
- NAD+ + 3-hydroxydocosanoyl-coa (4-) => H+ + NADH + 3-oxodocosanoyl-coa(4-) in the peroxisome. 3-hydroxyacyl-CoA dehydrogenase (n-C22:0), encoded by Hsd17b4 or Ehhadh.
- CoA + 3-oxodocosanoyl-coa(4-) => acetyl-coa + arachidyl coenzyme a in the peroxisome. acetyl-CoA C-acyltransferase (n-C22:0), encoded by LOC100754813 or LOC100753943.
- o2 + arachidyl coenzyme a => hydrogen peroxide + trans-2-icosenoyl-CoA(4-) in the peroxisome. acyl-CoA oxidase (n-C20:0), encoded by Acox1.
- h2o + trans-2-icosenoyl-CoA(4-) <=> 3-hydroxyeicosanoyl-coa (4-) in the peroxisome. 3-hydroxyacyl-CoA dehydratase (n-C20:0), encoded by Hsd17b4 or Ehhadh.
- NAD+ + 3-hydroxyeicosanoyl-coa (4-) => H+ + NADH + 3-oxoicosanoyl-coa(4-) in the peroxisome. 3-hydroxyacyl-CoA dehydrogenase (n-C20:0), encoded by Hsd17b4 or Ehhadh.
- CoA + 3-oxoicosanoyl-coa(4-) => acetyl-coa + stearoyl-coa (n-c18:0coa) in the peroxisome. acetyl-CoA C-acyltransferase (n-C20:0), encoded by LOC100754813 or LOC100753943.
- o2 + stearoyl-coa (n-c18:0coa) => hydrogen peroxide + trans-octadec-2-enoyl-coa in the peroxisome. acyl-CoA oxidase (n-C18:0), encoded by Acox1.
- h2o + trans-octadec-2-enoyl-coa => H+ + CoA + elaidate in the peroxisome. peroxisomal acyl-CoA thioesterase (C18:12), encoded by Them5 or LOC100773433.
- CoA + atp c10h12n5o13p3 + elaidate => diphosphate + amp c10h12n5o7p + trans-octadec-2-enoyl-coa in the peroxisome. fatty-acid--CoA ligase (n-C18:13), encoded by Acsl1 or Acsl3 or Acsl4 or Acsl5 or Acsl6 or Acsbg1 or Acsbg2 or LOC100773414.
- h2o + trans-octadec-2-enoyl-coa <=> 3-hydroxyoctadecanoyl-coa(4-) in the peroxisome. 3-hydroxyacyl-CoA dehydratase (n-C18:0), encoded by Hsd17b4 or Ehhadh.
- NAD+ + 3-hydroxyoctadecanoyl-coa(4-) => H+ + NADH + 3-oxooctadecanoyl-coa(4-) in the peroxisome. 3-hydroxyacyl-CoA dehydrogenase (n-C18:0), encoded by Hsd17b4 or Ehhadh.
- CoA + 3-oxooctadecanoyl-coa(4-) => acetyl-coa + palmitoyl-coa (n-c16:0coa) in the peroxisome. acetyl-CoA C-acyltransferase (n-C18:0), encoded by LOC100754813 or LOC100753943.
- o2 + palmitoyl-coa (n-c16:0coa) => hydrogen peroxide + trans-hexadec-2-enoyl-coa in the peroxisome. acyl-CoA oxidase (n-C16:0), encoded by Acox1.
- h2o + trans-hexadec-2-enoyl-coa <=> (s)-3-hydroxyhexadecanoyl-coa in the peroxisome. 3-hydroxyacyl-CoA dehydratase (n-C16:0), encoded by Ehhadh.
- NAD+ + (s)-3-hydroxyhexadecanoyl-coa => H+ + NADH + 3-oxohexadecanoyl-coa in the peroxisome. 3-hydroxyacyl-CoA dehydrogenase (n-C16:0), encoded by Hsd17b4 or Ehhadh.
- CoA + 3-oxohexadecanoyl-coa => acetyl-coa + tetradecanoyl-coa (n-c14:0coa) in the peroxisome. acetyl-CoA C-acyltransferase (n-C16:0) (EC 2.3.1.155, 2.3.1.16, 2.3.1.9), encoded by LOC100754813 or LOC100753943.
- o2 + tetradecanoyl-coa (n-c14:0coa) => hydrogen peroxide + (2e)-tetradecenoyl coenzyme a in the peroxisome. acyl-CoA oxidase (n-C14:0), encoded by Acox3 or Acox1.
- h2o + (2e)-tetradecenoyl coenzyme a <=> (s)-3-hydroxytetradecanoyl-coa in the peroxisome. 3-hydroxyacyl-CoA dehydratase (n-C14:0), encoded by Hsd17b4 or Ehhadh.
- NAD+ + (s)-3-hydroxytetradecanoyl-coa => H+ + NADH + 3-oxotetradecanoyl-coa in the peroxisome. 3-hydroxyacyl-CoA dehydrogenase (n-C14:0), encoded by Hsd17b4 or Ehhadh.
- CoA + 3-oxotetradecanoyl-coa => acetyl-coa + dodecanoyl-coa (n-c12:0coa) in the peroxisome. acetyl-CoA C-acyltransferase (n-C14:0) (EC 2.3.1.16, 2.3.1.9), encoded by LOC100754813 or LOC100753943.
- o2 + dodecanoyl-coa (n-c12:0coa) => hydrogen peroxide + trans-dodec-2-enoyl-coa in the peroxisome. acyl-CoA oxidase (n-C12:0), encoded by Acox3 or Acox1.
- trans-dodec-2-enoyl-coa <=> 3Z-dodecenoyl-CoA in the peroxisome. Dodecenoyl-CoA isomerase (n-3,C12:1), encoded by Eci2 or Ehhadh.
- 3Z-dodecenoyl-CoA => trans-dodec-2-enoyl-coa in the peroxisome. Isomerization (C12:1), Peroxisomal, encoded by Ehhadh or Eci2.
- h2o + trans-dodec-2-enoyl-coa <=> (s)-3-hydroxydodecanoyl-coa in the peroxisome. 3-hydroxyacyl-CoA dehydratase (n-C12:0), encoded by Ehhadh.
- NAD+ + (s)-3-hydroxydodecanoyl-coa => H+ + NADH + 3-oxododecanoyl-coa in the peroxisome. 3-hydroxyacyl-CoA dehydrogenase (n-C12:0), encoded by Hsd17b4 or Ehhadh.
- CoA + 3-oxododecanoyl-coa => acetyl-coa + decanoyl-coa (n-c10:0coa) in the peroxisome. acetyl-CoA C-acyltransferase (n-C12:0) (EC 2.3.1.9), encoded by LOC100754813 or LOC100753943.
- h2o + decanoyl-coa (n-c10:0coa) => H+ + CoA + decanoate (n-c10:0) in the peroxisome. peroxisomal acyl-CoA thioesterase (C10:0), encoded by Them5 or LOC100773433.
- CoA + atp c10h12n5o13p3 + decanoate (n-c10:0) <=> diphosphate + amp c10h12n5o7p + decanoyl-coa (n-c10:0coa) in the peroxisome. Fatty acid CoA ligase decanoate peroxisomal (EC 6.2.1.3), encoded by Mecr.
- o2 + decanoyl-coa (n-c10:0coa) => hydrogen peroxide + trans-dec-2-enoyl-coa in the peroxisome. acyl-CoA oxidase (n-C10:0), encoded by Acox3 or Acox1.
- h2o + trans-dec-2-enoyl-coa <=> (s)-3-hydroxydecanoyl-coa in the peroxisome. 3-hydroxyacyl-CoA dehydratase (n-C10:0), encoded by Ehhadh.
- NAD+ + (s)-3-hydroxydecanoyl-coa => H+ + NADH + 3-oxodecanoyl-coa in the peroxisome. (S)-Hydroxydecanoyl-CoA:NAD+ oxidoreductase Fatty acid elongation in mitochondria / Fatty acid metabolism EC:1.1.1.211 EC:1.1.1.35, encoded by Ehhadh.
- CoA + 3-oxodecanoyl-coa => acetyl-coa + octanoyl-coa (n-c8:0coa) in the peroxisome. acetyl-CoA C-acyltransferase (n-C10:0) (EC 2.3.1.16, 2.3.1.9), encoded by LOC100754813 or LOC100753943.
- h2o + tetradecanoyl-coa (n-c14:0coa) => H+ + CoA + tetradecanoate (n-c14:0) in the peroxisome. peroxisomal acyl-CoA thioesterase (C14:0), encoded by Them5 or LOC100773433.
- CoA + atp c10h12n5o13p3 + tetradecanoate (n-c14:0) => diphosphate + amp c10h12n5o7p + tetradecanoyl-coa (n-c14:0coa) in the peroxisome. fatty-acid--CoA ligase (n-C14:0), encoded by Acsl3.
- h2o + palmitoyl-coa (n-c16:0coa) => H+ + CoA + hexadecanoate (n-c16:0) in the peroxisome. peroxisomal acyl-CoA thioesterase (C16:0) (EC 3.1.2.2, 3.1.2.22), encoded by LOC100761464 or LOC100772859 or LOC100773723 or LOC100753522 or LOC100753222 or Ppt1 or Ppt2.
- CoA + atp c10h12n5o13p3 + hexadecanoate (n-c16:0) => diphosphate + amp c10h12n5o7p + palmitoyl-coa (n-c16:0coa) in the peroxisome. fatty-acid--CoA ligase (n-C16:0), encoded by Acsl1 or Acsl3 or Acsbg1 or Acsl4 or Acsl6 or LOC100772169 or Acsbg2 or Acsl5 or LOC100773414 or Slc27a3.
- h2o + stearoyl-coa (n-c18:0coa) => H+ + CoA + octadecanoate (n-c18:0) in the peroxisome. peroxisomal acyl-CoA thioesterase (C18:0), encoded by LOC100761464 or LOC100772859 or LOC100773723 or LOC100753522 or LOC100773433 or Baat.
- CoA + atp c10h12n5o13p3 + octadecanoate (n-c18:0) => diphosphate + amp c10h12n5o7p + stearoyl-coa (n-c18:0coa) in the peroxisome. fatty-acid--CoA ligase (n-C18:0), encoded by Acsl1 or Acsl3 or Acsl4 or Acsl5 or Acsl6 or Acsbg1 or Acsbg2 or LOC100773414.
- h2o + arachidyl coenzyme a => H+ + CoA + arachidate in the peroxisome. peroxisomal acyl-CoA thioesterase (C20:0), encoded by LOC100761464 or LOC100772859 or LOC100773723 or LOC100753522 or Ppt1 or LOC100773433.
- CoA + atp c10h12n5o13p3 + arachidate => diphosphate + amp c10h12n5o7p + arachidyl coenzyme a in the peroxisome. fatty-acid--CoA ligase (n-C20:0), encoded by Acsl1 or Acsl3 or Acsl4 or Acsl5 or Acsl6 or Acsbg2 or LOC100773414.
- h2o + docosanoyl coenzyme a => H+ + CoA + behenate, docosanoate in the peroxisome. peroxisomal acyl-CoA thioesterase (C22:0), encoded by LOC100761464 or LOC100772859 or LOC100773723 or LOC100753522 or LOC100773433 or Baat.
- CoA + atp c10h12n5o13p3 + behenate, docosanoate => diphosphate + amp c10h12n5o7p + docosanoyl coenzyme a in the peroxisome. fatty-acid--CoA ligase (n-C22:0), encoded by Acsl1 or Acsl3 or Slc27a2 or Slc27a2 or Acsl4 or Acsl6 or LOC100772169 or Acsbg2 or Acsl5 or LOC100773414.
- h2o + 9-octadecenoyl-coa; cis-9-octadecenoyl-coa => H+ + CoA + octadecenoate (n-c18:1) in the cytosol. acyl-coenzyme A thioesterase (n-C18:1CoA), encoded by Acot7 or Acot11 or Acot13 or Acot12 or Them4.
- atp c10h12n5o13p3 + CoA + octadecenoate (n-c18:1) => amp c10h12n5o7p + diphosphate + octadecenoyl-coa (n-c18:1coa) in the cytosol. C181 fatty acid activation, encoded by Acsl1 or Acsl3 or Acsbg1 or Acsl4 or Acsl6 or LOC100772169 or Acsbg2 or Acsl5 or LOC100773414 or Slc27a3.
- h2o + 9-octadecenoyl-coa; cis-9-octadecenoyl-coa => CoA + H+ + octadecenoate (n-c18:1); cis-9-octadecenoate in the mitochondrion. mitochondrial acyl-CoA thioesterase (C18:1), encoded by Acot7 or Acot11 or Acot13 or Them4 or Them5.
- c8:1fatty acyl-carnitine, derived from c18:4 [peroxisome] => c8:1fatty acyl-carnitine, derived from c18:4 [cytosol]. Beta oxidation of fatty acid, no gene assigned.
- c8:1fatty acyl-carnitine, derived from c18:4 [cytosol] => c8:1fatty acyl-carnitine, derived from c18:4 [mitochondrion]. Beta oxidation of fatty acid, encoded by Slc25a20.
- acetyl-coa + l-carnitine <=> CoA + o acetylcarnitine c9h17no4 in the endoplasmic reticulum. carnitine O-acetyltransferase, endolasmic reticulum (EC 2.3.1.7), encoded by Crat.
- CoA + o acetylcarnitine c9h17no4 => acetyl-coa + l-carnitine in the mitochondrion. carnitine O-aceyltransferase, mitochondrial (EC 2.3.1.7), encoded by Crat.
- 2,6 dimethylheptanoyl carnitine [cytosol] => 2,6 dimethylheptanoyl carnitine [mitochondrion]. 2,6 dimethylheptanoyl crn transport, encoded by Slc25a20.
- CoA + 2,6 dimethylheptanoyl carnitine => l-carnitine + 2,6 dimethylheptanoyl-coa in the mitochondrion. carnitine fatty-acyl transferase (2,6 dimethylheptanoly carnitine), encoded by Cpt2.
- CoA + atp c10h12n5o13p3 + trans-vaccenate => diphosphate + amp c10h12n5o7p + cis-vaccenoyl CoA in the peroxisome. fatty-acid--CoA ligase (n-C18:12), encoded by Acsl1 or Acsl3 or Acsl4 or Acsl5 or Acsl6 or Acsbg1 or Acsbg2 or LOC100773414.
- o2 + cis-vaccenoyl CoA => hydrogen peroxide + (2E,9Z)-octadecadienoyl-CoA(4-) in the peroxisome. Acyl Coenzyme A Oxidase, encoded by Acox3 or Acox1.
- h2o + (2E,9Z)-octadecadienoyl-CoA(4-) <=> (S)-3-hyroxy-(9Z)-octadecenoyl-CoA in the peroxisome. 3-hydroxyacyl-CoA dehydratase (n-9,C18:1), encoded by Hsd17b4 or Ehhadh.
- NAD+ + (S)-3-hyroxy-(9Z)-octadecenoyl-CoA => H+ + NADH + 3-oxo-(9Z)-octadecenoyl-CoA in the peroxisome. 3-hydroxyacyl-CoA dehydrogenase (n-9,C18:1), encoded by Hsd17b4 or Ehhadh.
- CoA + 3-oxo-(9Z)-octadecenoyl-CoA => acetyl-coa + 7z-hexadecenoyl coenzyme a in the peroxisome. acetyl-CoA C-acyltransferase (n-9,C18:1), encoded by LOC100754813.
- o2 + 7z-hexadecenoyl coenzyme a => hydrogen peroxide + trans,cis-hexadeca-2,7-dienoyl coenzyme a in the peroxisome. acyl-CoA oxidase (n-7,C16:1), encoded by Acox1.
- h2o + trans,cis-hexadeca-2,7-dienoyl coenzyme a <=> (s)-3-hydroxy-7-hexadecenoyl coenzyme a in the peroxisome. 3-hydroxyacyl-CoA dehydratase (n-7,C16:1), encoded by Hsd17b4 or Ehhadh.
- NAD+ + (s)-3-hydroxy-7-hexadecenoyl coenzyme a => H+ + NADH + (7Z)-3-oxohexadecenoyl-CoA(4-) in the peroxisome. 3-hydroxyacyl-CoA dehydrogenase (n-7,C16:1), encoded by Hsd17b4 or Ehhadh.
- CoA + (7Z)-3-oxohexadecenoyl-CoA(4-) => acetyl-coa + (5Z)-tetradecenoyl-CoA(4-) in the peroxisome. acetyl-CoA C-acyltransferase (n-7,C16:1), encoded by LOC100754813.
- o2 + (5Z)-tetradecenoyl-CoA(4-) => hydrogen peroxide + trans,cis-myristo-2,5-dienoyl coenzyme a in the peroxisome. acyl-CoA oxidase (n-5,C14:1), encoded by Acox1.
- h2o + trans,cis-myristo-2,5-dienoyl coenzyme a <=> (3S,5Z)-3-hydroxytetradec-5-enoyl-CoA(4-) in the peroxisome. 3-hydroxyacyl-CoA dehydratase (n-5,C14:1), encoded by Hsd17b4 or Ehhadh.
- NAD+ + (3S,5Z)-3-hydroxytetradec-5-enoyl-CoA(4-) => H+ + NADH + 3-oxomyrist-5-enoyl coenzyme a in the peroxisome. 3-hydroxyacyl-CoA dehydrogenase (n-5,C14:1), encoded by Hsd17b4 or Ehhadh.
- CoA + 3-oxomyrist-5-enoyl coenzyme a => acetyl-coa + 3Z-dodecenoyl-CoA in the peroxisome. acetyl-CoA C-acyltransferase (n-5,C14:1), encoded by LOC100754813.
- h2o + (2E,9Z)-octadecadienoyl-CoA(4-) => (s)-3-hydroxy-11-cis-octadecenoyl coenzyme a in the peroxisome. Enoyl Coenzyme A Hydratase, encoded by Ehhadh.
- NAD+ + (s)-3-hydroxy-11-cis-octadecenoyl coenzyme a => H+ + NADH + (11Z)-3-oxooctadecenoyl-CoA in the peroxisome. 3-Hydroxyacyl Coenzyme A Dehydrogenase, encoded by Hsd17b4 or Ehhadh.
- CoA + (11Z)-3-oxooctadecenoyl-CoA => acetyl-coa + hexadec-2-enoyl-CoA in the peroxisome. Acetyl Coenzyme A C-Acyltransferase, encoded by LOC100754813.
- h2o + hexadec-2-enoyl-CoA => H+ + CoA + hexadecenoate (n-c16:1) (n-7) in the peroxisome. peroxisomal acyl-CoA thioesterase (C16:1), encoded by Them5 or LOC100773433.
- CoA + atp c10h12n5o13p3 + hexadecenoate (n-c16:1) (n-7) => diphosphate + amp c10h12n5o7p + hexadec-2-enoyl-CoA in the peroxisome. fatty-acid--CoA ligase (n-C16:1), encoded by Acsl1 or Acsl3 or Acsbg1 or Acsl4 or Acsl6 or LOC100772169 or Acsbg2 or Acsl5 or LOC100773414 or Slc27a3.
- FAD + hexadec-2-enoyl-CoA <=> FADH2 + trans,cis-hexadeca-2,9-dienoyl coenzyme a in the peroxisome. RE2913X, encoded by Acox1 or Acox3.
- h2o + trans,cis-hexadeca-2,9-dienoyl coenzyme a <=> (S)-3-hydroxy-(9Z)-hexadecenoyl-CoA in the peroxisome. Enoyl Coenzyme A Hydratase, encoded by Ehhadh.
- NAD+ + (S)-3-hydroxy-(9Z)-hexadecenoyl-CoA <=> H+ + NADH + 3-ketopalmitoleoyl-CoA in the peroxisome. 3-Hydroxyacyl Coenzyme A Dehydrogenase, encoded by Hsd17b4 or Ehhadh.
- CoA + atp c10h12n5o13p3 + arachidonic acid => diphosphate + amp c10h12n5o7p + c20:4-coa in the peroxisome. fatty-acid--CoA ligase (n-C20:4), encoded by Acsl1 or Acsl5 or Acsl6.
- CoA + atp c10h12n5o13p3 + 5,8,11,14,17-eicosapentenoic acid => diphosphate + amp c10h12n5o7p + timnodonyl coenzyme a in the peroxisome. fatty-acid--CoA ligase (n-C20:5), encoded by Acsl1 or Acsl3 or Acsl4 or Acsl6 or Acsbg1 or Acsbg2 or LOC100773414.
- atp c10h12n5o13p3 + CoA + phytanic acid => amp c10h12n5o7p + diphosphate + phytanoyl-coa(4-) in the cytosol. fatty-acid--CoA ligase (EC 6.2.1.24), encoded by Slc27a2 or Acsl1.
- CoA + atp c10h12n5o13p3 + cervonic acid, c22:6 n-3 => diphosphate + amp c10h12n5o7p + cervonyl coenzyme a in the peroxisome. fatty-acid--CoA ligase (n-C22:6), encoded by Acsl3 or Acsl1.
- CoA + atp c10h12n5o13p3 + butyrate (n-c4:0) => amp c10h12n5o7p + diphosphate + butanoyl-coa in the mitochondrion. fatty-acid--CoA ligase (butanoate), mitochondrial (EC 6.2.1.2), encoded by Acss3 or LOC100767739 or LOC100767354 or Acsm3.
- h2o + CoA + NAD+ + FAD + c13:0 fatty acyl-coa => acetyl-coa + H+ + NADH + FADH2 + c11:0 fatty acyl-coa in the mitochondrion. Beta oxidation of long chain fatty acid (odd chain), encoded by (Acadl or Acadm) and (Echs1 or Hadh) and Hadha and (Acaa2 or Hadhb).
- h2o + CoA + NAD+ + FAD + c11:0 fatty acyl-coa => acetyl-coa + H+ + NADH + FADH2 + c9:0 fatty acyl-coa in the mitochondrion. Beta oxidation of long chain fatty acid (odd chain), encoded by (Acadl or Acadm) and (Echs1 or Hadh or Hadha) and (Acaa2 or Hadhb).
- h2o + CoA + NAD+ + FAD + c9:0 fatty acyl-coa => acetyl-coa + H+ + NADH + FADH2 + c7:0 fatty acyl-coa in the mitochondrion. Beta oxidation of long chain fatty acid (odd chain), encoded by Acadm and Echs1 and Hadh and Acaa2.
- h2o + CoA + NAD+ + FAD + c7:0 fatty acyl-coa => acetyl-coa + H+ + NADH + FADH2 + c5:0 fatty acyl-coa in the mitochondrion. Beta oxidation of long chain fatty acid (odd chain), encoded by Acadm and Echs1 and Hadh and Acaa2.
- h2o + CoA + NAD+ + FAD + c5:0 fatty acyl-coa => acetyl-coa + H+ + NADH + FADH2 + propanoyl-coa in the mitochondrion. Beta oxidation of long chain fatty acid (odd chain), encoded by (Acads or Acadm or Acadsb or Acadl) and Hadha and Hadhb.
- CoA + atp c10h12n5o13p3 + hexadecanediocacid => amp c10h12n5o7p + diphosphate + hexadecanedioyl coenzyme a in the endoplasmic reticulum. Fatty Acid Activation (C16Dc), Endoplasmatic Reticulum, encoded by Acsl5.
- hexadecanedioyl coenzyme a [endoplasmic reticulum] => hexadecanedioyl coenzyme a [peroxisome]. Transport of Hexadecanedioyl Coa, encoded by Dbi.
- h2o + o2 + CoA + NAD+ + hexadecanedioyl coenzyme a => hydrogen peroxide + H+ + acetyl-coa + NADH + tetradecanedioyl coenzyme a in the peroxisome. Fatty Acid Beta Oxidation (C16Dc->C14Dc), Peroxisomal, encoded by Acox1 and Ehhadh and Hsd17b4 and LOC100754813.
- h2o + o2 + CoA + NAD+ + tetradecanedioyl coenzyme a => hydrogen peroxide + H+ + acetyl-coa + NADH + dodecanedioyl coenzyme a in the peroxisome. Fatty Acid Beta Oxidation (C14Dc->C12Dc), Peroxisomal, encoded by Acox1 and Ehhadh and Hsd17b4 and LOC100754813.
- h2o + o2 + CoA + NAD+ + dodecanedioyl coenzyme a => hydrogen peroxide + H+ + acetyl-coa + NADH + sebacoyl coenzyme a in the peroxisome. Fatty Acid Beta Oxidation (C12Dc->C10Dc), Peroxisomal, encoded by Acox1 and Ehhadh and Hsd17b4 and LOC100754813.
- h2o + o2 + CoA + NAD+ + sebacoyl coenzyme a => hydrogen peroxide + H+ + acetyl-coa + NADH + suberyl-coa; octadioyl-coa in the peroxisome. Fatty Acid Beta Oxidation (C10Dc->C8Dc), encoded by Acox1 and Ehhadh and Hsd17b4 and LOC100754813.
- h2o + o2 + CoA + NAD+ + suberyl-coa; octadioyl-coa => hydrogen peroxide + H+ + acetyl-coa + NADH + adipoyl-coa; 5-carboxypentanoyl-coa in the peroxisome. Fatty Acid Beta Oxidation (C8Dc->C6Dc), Peroxisomal, encoded by Acox1 and Ehhadh and Hsd17b4 and LOC100754813.
- h2o + o2 + CoA + NAD+ + adipoyl-coa; 5-carboxypentanoyl-coa => hydrogen peroxide + H+ + acetyl-coa + NADH + succinyl-coa in the peroxisome. Fatty Acid Beta Oxidation (C6Dc->C4Dc), Peroxisomal, encoded by Acox1 and Ehhadh and Hsd17b4 and LOC100754813.
- h2o + o2 + CoA + NAD+ + tetracosapentaenoyl coenzyme a, n-3 => hydrogen peroxide + H+ + acetyl-coa + NADH + clupanodonyl coa in the peroxisome. Beta oxidation of long chain fatty acid, encoded by Acox1 and (Hsd17b4 or Ehhadh) and (Scp2 or LOC100753943 or LOC100754813).
- clupanodonyl coa + FAD => FADH2 + 2-trans-7,10,13,16,19-all-cis-docosahexaenoyl-coa in the peroxisome. acyl-CoA dehydrogenase (n-3,C22:5), encoded by Acox1.
- h2o + 2-trans-7,10,13,16,19-all-cis-docosahexaenoyl-coa <=> 3(s)-hydroxy-docosa-7,10,13,16,19-all-cis-pentaenoyl-coa in the peroxisome. 3-hydroxyacyl-CoA dehydratase (n-3,C22:5), encoded by Hsd17b4 or Ehhadh.
- NAD+ + 3(s)-hydroxy-docosa-7,10,13,16,19-all-cis-pentaenoyl-coa => H+ + NADH + 3-oxo-docosa-7,10,13,16,19-all-cis-pentaenoyl-coa in the peroxisome. 3-hydroxyacyl-CoA dehydrogenase (n-3,C22:5), encoded by Hsd17b4 or Ehhadh.
- CoA + 3-oxo-docosa-7,10,13,16,19-all-cis-pentaenoyl-coa => acetyl-coa + timnodonyl coenzyme a in the peroxisome. acetyl-CoA C-acyltransferase (n-3,C22:5), encoded by LOC100754813 or LOC100753943.
- o2 + H+ + NADH + clupanodonyl coa => 2 h2o + NAD+ + cervonyl coenzyme a in the peroxisome. fatty acyl-CoA desaturase (n-C22:5CoA -> n-C22:6CoA), encoded by Fads2 or Fads3.
- h2o + 2 NAD+ + omega hydroxy hexadecanoate (n-c16:0) => 2 H+ + 2 NADH + hexadecanediocacid in the cytosol. Fatty Acid Omega Oxidation (W-Ohc16->C16Dc), encoded by (Adh5 and LOC100757658) or Adh7.
- h2o + formyl-coa(4-) => H+ + formate + CoA in the cytosol. formyl coa hydrolase (EC 3.1.2.10), no gene assigned.
- NAD+ + (s)-3-hydroxydecanoyl-coa <=> H+ + NADH + 3-oxodecanoyl-coa in the cytosol. GapFill-R04743, encoded by Ehhadh or Hadha or Hadh.
- acetyl-coa + octenoyl coenzyme a <=> CoA + 3-oxodecanoyl-coa in the cytosol. GapFill-R03778, encoded by Hadhb or Scp2.
- atp c10h12n5o13p3 + CoA + butyrate (n-c4:0) <=> amp c10h12n5o7p + diphosphate + butanoyl-coa in the cytosol. Carboxylic Acid:Coa Ligase (AMP-Forming), encoded by Acsm3 or LOC100767739 or LOC100755162.
- H+ + nadph(-4) + 2 o2 + 5,8,11,14,17-eicosapentenoic acid => h2o + nadp(-3) + pgh3 in the nucleus. Prostaglandin-Endoperoxide Synthase, encoded by Ptgs2 or Ptgs1 or Tbcb.
- CoA + dodecanoic acid + atp c10h12n5o13p3 <=> amp c10h12n5o7p + lauroyl coenzyme a + diphosphate in the endoplasmic reticulum. Long-Chain-Fatty-Acid Coenzyme A Ligase, encoded by Acsl4 or Acsbg1 or Acsl3 or Acsbg2 or Slc27a2 or Acsl1 or Acsl6 or Acsl5.
- CoA + tridecanoic acid + atp c10h12n5o13p3 <=> amp c10h12n5o7p + tridecanoyl coenzyme a + diphosphate in the endoplasmic reticulum. Long-Chain-Fatty-Acid Coenzyme A Ligase, encoded by Acsl4 or Acsbg1 or Acsl3 or Acsbg2 or Slc27a2 or Acsl1 or Acsl6 or Acsl5.
- CoA + tetradecanoic acid + atp c10h12n5o13p3 <=> amp c10h12n5o7p + myristoyl coenzyme a + diphosphate in the endoplasmic reticulum. Long-Chain-Fatty-Acid Coenzyme A Ligase, encoded by Acsl4 or Acsbg1 or Acsl3 or Acsbg2 or Slc27a2 or Acsl1 or Acsl6 or Acsl5.
- CoA + 5z-tetradecenoic acid + atp c10h12n5o13p3 <=> amp c10h12n5o7p + (5Z)-tetradecenoyl-CoA(4-) + diphosphate in the endoplasmic reticulum. Long-Chain-Fatty-Acid Coenzyme A Ligase, encoded by Acsl4 or Acsbg1 or Acsl3 or Acsbg2 or Slc27a2 or Acsl1 or Acsl6 or Acsl5.
- CoA + 9e-tetradecenoic acid (n-c14:1) + atp c10h12n5o13p3 <=> amp c10h12n5o7p + 9e-tetradecenoyl coenzyme a + diphosphate in the endoplasmic reticulum. Long-Chain-Fatty-Acid Coenzyme A Ligase, encoded by Acsl4 or Acsbg1 or Acsl3 or Acsbg2 or Slc27a2 or Acsl1 or Acsl6 or Acsl5.
- CoA + 7z-tetradecenoic acid + atp c10h12n5o13p3 <=> amp c10h12n5o7p + cis-7-tetradecenoyl-CoA + diphosphate in the endoplasmic reticulum. Long-Chain-Fatty-Acid Coenzyme A Ligase, encoded by Acsl4 or Acsbg1 or Acsl3 or Acsbg2 or Slc27a2 or Acsl1 or Acsl6 or Acsl5.
- CoA + pentadecanoic acid + atp c10h12n5o13p3 <=> amp c10h12n5o7p + pentadecanoyl coenzyme a + diphosphate in the endoplasmic reticulum. Long-Chain-Fatty-Acid Coenzyme A Ligase, encoded by Acsl4 or Acsbg1 or Acsl3 or Acsbg2 or Slc27a2 or Acsl1 or Acsl6 or Acsl5.
- CoA + 7z-hexadecenoic acid + atp c10h12n5o13p3 <=> amp c10h12n5o7p + 7z-hexadecenoyl coenzyme a + diphosphate in the endoplasmic reticulum. Long-Chain-Fatty-Acid Coenzyme A Ligase, encoded by Acsl4 or Acsbg1 or Acsl3 or Acsbg2 or Slc27a2 or Acsl1 or Acsl6 or Acsl5.
- CoA + margaric acid + atp c10h12n5o13p3 <=> amp c10h12n5o7p + heptadecanoyl coenzyme a + diphosphate in the endoplasmic reticulum. Long-Chain-Fatty-Acid Coenzyme A Ligase, encoded by Acsl4 or Acsbg1 or Acsl3 or Acsbg2 or Slc27a2 or Acsl1 or Acsl6 or Acsl5.
- CoA + 10z-heptadecenoic acid + atp c10h12n5o13p3 <=> amp c10h12n5o7p + 10z-heptadecenoyl coenzyme a + diphosphate in the endoplasmic reticulum. Long-Chain-Fatty-Acid Coenzyme A Ligase, encoded by Acsl4 or Acsbg1 or Acsl3 or Acsbg2 or Slc27a2 or Acsl1 or Acsl6 or Acsl5.